Propanoate metabolism in Streptococcus pyogenes
Subsystem of 1314.999 (emmamglass/Bacterial_Pathogens_GENRE_Database), a genome-scale metabolic model of Streptococcus pyogenes. It holds 5 reactions and 10 genes.
The model file names no subsystems; reactions are grouped by the subsystem or pathway that their identifiers have in BiGG, VMH, KEGG or MetaCyc, so a group may be only a fragment of its pathway.
Gene identifiers with a prefix, such as spg:SpyM3_0109, appear to be sequence matches in KEGG and can belong to other species.

1. Acetoacetyl-CoA:acetate CoA-transferase (rxn00990_c), EC 2.8.3.-, 2.8.3.8
   Acetate + Acetoacetyl-CoA <-> Acetyl-CoA + Acetoacetate  (cytosol)
   Genes: spg:SpyM3_0109 or stg:MGAS15252_1241 or spy:SPy_0142 or sph:MGAS10270_Spy1463

2. 2-Hydroxybutyrate:NAD+ oxidoreductase (rxn00741_c), EC 1.1.1.27
   2-Hydroxybutyrate + NAD <-> 2-Oxobutyrate + NADH + H+  (cytosol)
   Genes: spy:SPy_1151

3. 2-Oxobutanoate formate lyase (rxn35425_c), EC 2.3.1.-, 2.3.1.54
   CoA + 2-Oxobutyrate <-> Formate + Propionyl-CoA  (cytosol)
   Genes: spg:SpyM3_1749 or spy:SPy_1849

4. PTAALT-RXN (rxn28107_c), EC 2.3.1.-, 2.3.1.222, 2.3.1.8
   Propionyl-CoA + Phosphate <-> Propionyl phosphate + CoA  (cytosol)
   Genes: sps:SPs0988

5. ATP:propanoate phosphotransferase (rxn28091_c), EC 2.7.2.1, 2.7.2.15
   Propionate + ATP <-> ADP + Propionyl phosphate  (cytosol)
   Genes: achr:C2U31_11105 or spy:SPy_0109

Genes: spg:SpyM3_0109, stg:MGAS15252_1241, spy:SPy_0142, sph:MGAS10270_Spy1463, spy:SPy_1151, sps:SPs0988, spg:SpyM3_1749, spy:SPy_1849, achr:C2U31_11105, spy:SPy_0109